output_orthofinder_from_IAI1 (PaulineGHG/aucomana): adenosylcobalamin salvage from cobalamin
Organism: an organism or community that the file does not name
3 reactions and 2 genes.

1. cob(I)alamin adenolsyltransferase/cobinamide ATP-dependent adenolsyltransferase (COBALADENOSYLTRANS-RXN)
   cob(I)alamin-[corrinoid adenosyltranferase] + ATP -> adenosylcob(III)alamin-[corrinoid adenosyltranferase] + triphosphate  (cytosol)
   Genes: EcHS_A1379

2. cob(I)alamin adenolsyltransferase/cobinamide ATP-dependent adenolsyltransferase (RXN-19366)
   adenosylcob(III)alamin-[corrinoid adenosyltranferase] -> adenosylcobalamin + a  (cytosol)
   Genes: EcHS_A1379

3. cob(I)alamin adenolsyltransferase/cobinamide ATP-dependent adenolsyltransferase (RXN-19340)
   cob(II)alamin + a -> cob(II)alamin-[corrinoid adenosyltranferase]  (cytosol)
   Genes: (EcHS_A1379) or (EcHS_A2588)